Lactobacillus ceti DSM 22408 (Tjmoutinho/Lactobacillus): Purine metabolism
Organism: Ligilactobacillus ceti DSM 22408
32 reactions and 24 genes.
The model file names no subsystems; reactions are grouped by the subsystem or pathway that their identifiers have in BiGG, VMH, KEGG or MetaCyc, so a group may be only a fragment of its pathway.

1. ATP phosphohydrolase (protein-secreting) (rxn00062_c), EC 3.6.1.15, 3.6.1.3, 3.6.1.5
   H2O + ATP → ADP + Phosphate + H+  (cytosol)
   Genes: 1122146_._4_._peg_._1094 or 1122146_._4_._peg_._342

2. guanosine-3',5'-bis(diphosphate) 3'-diphosphohydrolase (rxn00242_c), EC 3.1.7.2
   H2O + Guanosine 3',5'-bis(diphosphate) → PPi + GDP  (cytosol)
   Genes: 1122146_._4_._peg_._760

3. ATP:AMP phosphotransferase (rxn00097_c), EC 2.7.4.3
   ATP + AMP + H+ ⇌ 2 ADP  (cytosol)
   Genes: 1122146_._4_._peg_._1185

4. 2'-Deoxyguanosine 5'-triphosphate:oxydized-thioredoxin 2'-oxidoreductase (rxn05234_c), EC 1.17.4.2
   GTP + trdrd → H2O + dGTP + trdox  (cytosol)
   Genes: 1122146_._4_._peg_._1088

5. 2'-Deoxyadenosine 5'-triphosphate:oxydized-thioredoxin 2'-oxidoreductase (rxn05232_c), EC 1.17.4.2
   ATP + trdrd ⇌ H2O + dATP + trdox  (cytosol)
   Genes: 1122146_._4_._peg_._1088

6. rxn04457 (rxn04457_c)
   5-Hydroxy-2-oxo-4-ureido-2,5-dihydro-1H-imidazole-5-carboxylate → CO2 + (R)-Allantoin  (cytosol)

7. ATP:deoxyguanosine 5'-phosphotransferase (rxn01444_c), EC 2.7.1.113
   ATP + Deoxyguanosine ⇌ ADP + H+ + dGMP  (cytosol)
   Genes: ((1122146_._4_._peg_._1272 or 1122146_._4_._peg_._477) and (1122146_._4_._peg_._1272 or 1122146_._4_._peg_._477)) or (1122146_._4_._peg_._1272 or 1122146_._4_._peg_._477)

8. ATP:(d)GMP phosphotransferase (rxn01509_c), EC 2.7.4.12, 2.7.4.8
   ATP + H+ + dGMP ⇌ ADP + dGDP  (cytosol)
   Genes: 1122146_._4_._peg_._558 or 1122146_._4_._peg_._558

9. Adenosine ribohydrolase (rxn00927_c), EC 3.2.2.1, 3.2.2.7, 3.2.2.8
   H2O + Adenosine ⇌ D-Ribose + Adenine  (cytosol)
   Genes: 1122146_._4_._peg_._756

10. Xanthosine ribohydrolase (rxn01545_c), EC 3.2.2.1, 3.2.2.8
   H2O + Xanthosine ⇌ D-Ribose + XAN  (cytosol)
   Genes: 1122146_._4_._peg_._756

11. Inosine ribohydrolase (rxn01299_c), EC 3.2.2.1, 3.2.2.2, 3.2.2.8
   H2O + Inosine ⇌ D-Ribose + HYXN  (cytosol)
   Genes: 1122146_._4_._peg_._756

12. Guanosine ribohydrolase (rxn01226_c), EC 3.2.2.1, 3.2.2.8
   H2O + Guanosine ⇌ D-Ribose + Guanine  (cytosol)
   Genes: 1122146_._4_._peg_._756

13. GMP:diphosphate 5-phospho-alpha-D-ribosyltransferase (rxn00915_c), EC 2.4.2.22, 2.4.2.7, 2.4.2.8
   PRPP + Guanine → PPi + H+ + GMP  (cytosol)
   Genes: 1122146_._4_._peg_._174

14. inosine-5'-phosphate:NADP+ oxidoreductase (aminating) (rxn00837_c), EC 1.6.6.8, 1.7.1.7
   NADPH + 2 H+ + GMP → NADP + NH3 + IMP  (cytosol)
   Genes: 1122146_._4_._peg_._1075

15. IMP:L-aspartate ligase (GDP-forming) (rxn00838_c), EC 6.3.4.4
   GTP + L-Aspartate + IMP → Phosphate + GDP + 2 H+ + Adenylosuccinate  (cytosol)
   Genes: 1122146_._4_._peg_._60

16. N6-(1,2-dicarboxyethyl)AMP AMP-lyase (fumarate-forming) (rxn00800_c), EC 4.3.2.2
   Adenylosuccinate ⇌ AMP + Fumarate  (cytosol)
   Genes: 1122146_._4_._peg_._478 or 1122146_._4_._peg_._478

17. 1-(5'-Phosphoribosyl)-5-amino-4-(N-succinocarboxamide)-imidazole AMP-lyase (rxn03136_c), EC 4.3.2.2
   SAICAR ⇌ H+ + Fumarate + AICAR  (cytosol)
   Genes: 1122146_._4_._peg_._478 or 1122146_._4_._peg_._478

18. IMP:NAD+ oxidoreductase (rxn00834_c), EC 1.1.1.205
   H2O + NAD + IMP ⇌ NADH + H+ + XMP  (cytosol)
   Genes: 1122146_._4_._peg_._88

19. ATP:GMP phosphotransferase (rxn00239_c), EC 2.7.4.8
   ATP + H+ + GMP ⇌ ADP + GDP  (cytosol)
   Genes: 1122146_._4_._peg_._558 or 1122146_._4_._peg_._558

20. IMP:diphosphate phospho-D-ribosyltransferase (rxn00836_c), EC 2.4.2.8
   PRPP + HYXN → PPi + H+ + IMP  (cytosol)
   Genes: 1122146_._4_._peg_._174

21. XMP:pyrophosphate phosphoribosyltransferase (rxn01544_c), EC 2.4.2.22, 2.4.2.8
   PRPP + XAN → PPi + H+ + XMP  (cytosol)
   Genes: 1122146_._4_._peg_._174 or 1122146_._4_._peg_._205

22. AMP:diphosphate phospho-D-ribosyltransferase (rxn00139_c), EC 2.4.2.7, 2.4.2.8
   PRPP + Adenine → PPi + AMP + H+  (cytosol)
   Genes: 1122146_._4_._peg_._539

23. ADPribose ribophosphohydrolase (rxn00775_c), EC 3.6.1.-, 3.6.1.13, 3.6.1.21
   H2O + ADPribose → AMP + 2 H+ + ribose-5-phosphate  (cytosol)
   Genes: 1122146_._4_._peg_._956

24. Ureidoglycine aminohydrolase (rxn03842_c), EC 3.5.3.-, 3.5.3.26
   H2O + Ureidoglycine ⇌ NH3 + Ureidoglycolate  (cytosol)
   Genes: 1122146_._4_._peg_._192

25. ATP:deoxyadenosine 5'-phosphotransferase (rxn01508_c), EC 2.7.1.76
   ATP + Deoxyadenosine ⇌ ADP + H+ + dAMP  (cytosol)
   Genes: (1122146_._4_._peg_._1272 or 1122146_._4_._peg_._477) and (1122146_._4_._peg_._1272 or 1122146_._4_._peg_._477)

26. ATP:dAMP phosphotransferase (rxn01127_c), EC 2.7.4.11, 2.7.4.3
   ATP + H+ + dAMP ⇌ ADP + dADP  (cytosol)
   Genes: 1122146_._4_._peg_._1185

27. 2'-Deoxyadenosine 5'-diphosphate:oxidized-thioredoxin 2'-oxidoreductase (rxn05231_c), EC 1.17.4.1
   ADP + trdrd → H2O + dADP + trdox  (cytosol)
   Genes: 1122146_._4_._peg_._446 and 1122146_._4_._peg_._447 and 1122146_._4_._peg_._448

28. ATP:GTP 3'-diphosphotransferase (rxn00303_c), EC 2.7.6.5
   ATP + GTP ⇌ AMP + 2 H+ + Guanosine 5'-triphosphate,3'-diphosphate  (cytosol)
   Genes: 1122146_._4_._peg_._760 or 1122146_._4_._peg_._1081

29. ATP:adenosine 5'-phosphotransferase (rxn00134_c), EC 2.7.1.20, 2.7.1.74
   ATP + Adenosine ⇌ ADP + AMP + H+  (cytosol)
   Genes: 1122146_._4_._peg_._500

30. 2'-Deoxyguanosine 5'-diphosphate:oxidized-thioredoxin 2'-oxidoreductase (rxn05233_c), EC 1.17.4.1
   GDP + trdrd → H2O + dGDP + trdox  (cytosol)
   Genes: 1122146_._4_._peg_._446 and 1122146_._4_._peg_._447 and 1122146_._4_._peg_._448

31. ATP:carbamate phosphotransferase (rxn00114_c), EC 2.7.2.2
   ATP + CO2 + NH3 ⇌ ADP + 2 H+ + Carbamoylphosphate  (cytosol)
   Genes: 1122146_._4_._peg_._189

32. rxn03323 (rxn03323_c), EC 3.5.3.-
   H2O + 2 H+ + 5-Ureido-4-imidazole carboxylate ⇌ CO2 + NH3 + 5-Amino-4-imidazole carboxylate  (cytosol)
   Genes: 1122146_._4_._peg_._192